Cardiolipin Biosynthesis CL(18:1(9Z)/22:5(7Z,10Z,13Z,16Z,19Z)/16:1(9Z)/16:0) (SMP0293557)

Organism: Mus musculus
Category: Metabolite Pathway / Metabolic

Summary
Cardiolipin (CL) is an important component of the inner mitochondrial membrane where it constitutes about 20% of the total lipid composition. It is essential for the optimal function of numerous enzymes that are involved in mitochondrial energy metabolism (Wikipedia). Cardiolipin biosynthesis occurs mainly in the mitochondria, but there also exists an alternative synthesis route for CDP-diacylglycerol that takes place in the endoplasmic reticulum. This second route may supplement this pathway. All membrane-localized enzymes are coloured dark green in the image. First, dihydroxyacetone phosphate (or glycerone phosphate) from glycolysis is used by the cytosolic enzyme glycerol-3-phosphate dehydrogenase [NAD(+)] to synthesize sn-glycerol 3-phosphate. Second, the mitochondrial outer membrane enzyme glycerol-3-phosphate acyltransferase esterifies an acyl-group to the sn-1 position of sn-glycerol 3-phosphate to form 1-acyl-sn-glycerol 3-phosphate (lysophosphatidic acid or LPA). Third, the enzyme 1-acyl-sn-glycerol-3-phosphate acyltransferase converts LPA into phosphatidic acid (PA or 1,2-diacyl-sn-glycerol 3-phosphate) by esterifying an acyl-group to the sn-2 position of the glycerol backbone. PA is then transferred to the inner mitochondrial membrane to continue cardiolipin synthesis. Fourth, magnesium-dependent phosphatidate cytidylyltransferase catalyzes the conversion of PA into CDP-diacylglycerol. Fifth, CDP-diacylglycerol--glycerol-3-phosphate 3-phosphatidyltransferase synthesizes phosphatidylglycerophosphate (PGP). Sixth, phosphatidylglycerophosphatase and protein-tyrosine phosphatase dephosphorylates PGP to form phosphatidylglycerol (PG). Last, cardiolipin synthase catalyzes the synthesis of cardiolipin by transferring a phosphatidyl group from a second CDP-diacylglycerol to PG. It requires a divalent metal cation cofactor.

Proteins
Glycerol-3-phosphate dehydrogenase [NAD(+)], cytoplasmic (Gpd1, P13707); Glycerol-3-phosphate dehydrogenase [NAD(+)], cytoplasmic (Gpd1, Q5DTS5); 1-Acyl-sn-glycerol-3-phosphate acyltransferase epsilon (Agpat5, Q9D1E8); 1-acyl-sn-glycerol-3-phosphate acyltransferase epsilon (Agpat5, Q8CGN6); Phosphatidate cytidylyltransferase 2 (Cds2, Q99L43); Phosphatidate cytidylyltransferase 2 (Cds2, Q6NSU1); CDP-diacylglycerol--glycerol-3-phosphate 3-phosphatidyltransferase, mitochondrial (Pgs1, Q8BHF7); CDP-diacylglycerol--glycerol-3-phosphate 3-phosphatidyltransferase, mitochondrial (Pgs1, Q8R4R7); Phosphatidylglycerophosphatase and protein-tyrosine phosphatase 1 (Ptpmt1, Q66GT5); Phosphatidylglycerophosphatase and protein-tyrosine phosphatase 1 (Ptpmt1, Q9D622); Glycerol-3-phosphate acyltransferase; Cardiolipin synthase

Genes in the diagram
Gpam, Crls1

Metabolites
CDP-DG(16:1(9Z)/16:0); CDP-DG(18:1(9Z)/22:5(7Z,10Z,13Z,16Z,19Z)); Clupanodonoyl-CoA; Coenzyme A; Cytidine monophosphate; Cytidine triphosphate; Dihydroxyacetone phosphate; Glycerol 3-phosphate; Hydrogen Ion; LysoPA(18:1(9Z)/0:0); NAD; NADH; Oleoyl-CoA; PA(18:1(9Z)/22:5(7Z,10Z,13Z,16Z,19Z)); PG(16:0/16:0); PGP(18:1(9Z)/22:5(7Z,10Z,13Z,16Z,19Z)); Phosphate; Pyrophosphate; Water

Reactions among these elements
1. Dihydroxyacetone phosphate + NADH => Glycerol 3-phosphate + NAD; catalysed by Glycerol-3-phosphate dehydrogenase [NAD(+)], cytoplasmic (Gpd1)
2. Oleoyl-CoA + Glycerol 3-phosphate => Coenzyme A + LysoPA(18:1(9Z)/0:0); catalysed by Glycerol-3-phosphate acyltransferase (Gpam), glycerol-3-phosphate acyltransferase
3. LysoPA(18:1(9Z)/0:0) + Clupanodonoyl-CoA => PA(18:1(9Z)/22:5(7Z,10Z,13Z,16Z,19Z)) + Coenzyme A; catalysed by 1-Acyl-sn-glycerol-3-phosphate acyltransferase epsilon (Agpat5)
4. Cytidine triphosphate + PA(18:1(9Z)/22:5(7Z,10Z,13Z,16Z,19Z)) => Pyrophosphate + CDP-DG(18:1(9Z)/22:5(7Z,10Z,13Z,16Z,19Z)); catalysed by Phosphatidate cytidylyltransferase 2 (Cds2)
5. CDP-DG(18:1(9Z)/22:5(7Z,10Z,13Z,16Z,19Z)) + Glycerol 3-phosphate => PGP(18:1(9Z)/22:5(7Z,10Z,13Z,16Z,19Z)) + Cytidine monophosphate; catalysed by CDP-diacylglycerol--glycerol-3-phosphate 3-phosphatidyltransferase, mitochondrial (Pgs1)

References
PMID 3027100, PMID 3755721, PMID 3015943, PMID 1721057, PMID 16682971, PMID 16141072